One subsystem of SRR9222072.asm1 (Gibbons-Lab/2021_microbiome_course_data), a genome-scale metabolic model of an organism or community that the file does not name: 5 reactions and 4 genes.
The model file names no subsystems; reactions are grouped by the subsystem or pathway that their identifiers have in BiGG, VMH, KEGG or MetaCyc, so a group may be only a fragment of its pathway.

reaction | equation | compartment | EC | gene rule | PMID
Geranylgeranyltranstransferase | Geranylgeranyl diphosphate + Isopentenyl diphosphate -> All trans Pentaprenyl diphosphate + Diphosphate | cytosol | 2.5.1.81 | k79_12_91 or k79_83_77 or k79_87_36 | -
Trans pentaprenyltranstransferase | Isopentenyl diphosphate + All trans Pentaprenyl diphosphate -> All trans Hexaprenyl diphosphate + Diphosphate | cytosol | 2.5.1.- | k79_83_77 or k79_87_36 | -
Hydroxymethylglutaryl-CoA lyase | Hydroxymethylglutaryl CoA -> Acetoacetate + Acetyl-CoA | cytosol | 4.1.3.4 | - | -
MECDPDH4E | 2-C-methyl-D-erythritol 2,4-cyclodiphosphate + Reduced ferredoxin + H+ <-> Oxidized ferredoxin + 1-hydroxy-2-methyl-2-(E)-butenyl 4-diphosphate + H2O | cytosol | - | k79_50_90 | -
2C-methyl-D-erythritol 2,4 cyclodiphosphate dehydratase | 2-C-methyl-D-erythritol 2,4-cyclodiphosphate + NADPH -> 1-hydroxy-2-methyl-2-(E)-butenyl 4-diphosphate + H2O + NADP+ | cytosol | - | k79_50_90 | -

Genes: k79_12_91, k79_83_77, k79_87_36, k79_50_90

Subsystem: Terpenoid backbone biosynthesis